pcSecPichia (edkerk/pcSecYeastSpecies): Exchange and demand reactions (part 3 of 4)
Organism: Komagataella phaffii GS115
4390 reactions.

Boundary reactions, cytoplasm, leaves the system: PFK26_no_3_fwd_complex; PFK26_no_4_fwd_complex; PGCD_no_1_fwd_complex; PGI_no_1_fwd_complex; PGI_no_1_rvs_complex; PGK_no_1_fwd_complex; PGK_no_1_rvs_complex; PGL_no_1_fwd_complex; PGL_no_2_fwd_complex; PGM_no_1_fwd_complex; PGM_no_1_rvs_complex; PGM_no_2_fwd_complex; PGM_no_2_rvs_complex; PGM_no_3_fwd_complex; PGM_no_3_rvs_complex; PGM_no_4_fwd_complex; PGM_no_4_rvs_complex; PGMT_no_1_fwd_complex; PGMT_no_1_rvs_complex; PGMT_no_2_fwd_complex; PGMT_no_2_rvs_complex; PHCDm_no_1_fwd_complex; PHETA1_no_1_fwd_complex; PHETA1_no_1_rvs_complex; PHETA1_no_2_fwd_complex; PHETA1_no_2_rvs_complex; PHETRS_no_1_fwd_complex; PHETRSm_no_1_fwd_complex; PI45BPP_PP_no_1_fwd_complex; PI45BP5P_no_1_fwd_complex; PI45BP5P_no_2_fwd_complex; PI45BP5P_no_3_fwd_complex; PIN3K_PP_no_1_fwd_complex; PIN3K_PP_no_2_fwd_complex; PINOS_PP_no_1_fwd_complex; PIt2r_no_1_fwd_complex; PIt2r_no_1_rvs_complex; PIt2r_no_2_fwd_complex; PIt2r_no_2_rvs_complex; PIt2r_no_3_fwd_complex; PIt2r_no_3_rvs_complex; PMANM_no_1_fwd_complex; PMANM_no_1_rvs_complex; PMDPHT_no_1_fwd_complex; PMEVK_no_1_fwd_complex; PMPK_no_1_fwd_complex; PMPK_no_2_fwd_complex; PNTK_no_1_fwd_complex; PPA_no_1_fwd_complex; PPA_no_2_fwd_complex; PPA_no_3_fwd_complex; PPAm_no_1_fwd_complex; PPBNGS_no_1_fwd_complex; PPCDC_no_1_fwd_complex; PPCDC_no_2_fwd_complex; PPCK_no_1_fwd_complex; PPM_no_1_fwd_complex; PPM_no_1_rvs_complex; PPND2_no_1_fwd_complex; PPNDH_no_1_fwd_complex; PPPGOm_no_1_fwd_complex; PRAGSr_no_1_fwd_complex; PRAGSr_no_1_rvs_complex; PRAIi_no_1_fwd_complex; PRAIS_no_1_fwd_complex; PRAIS_no_2_fwd_complex; PRAMPC_no_1_fwd_complex; PRASCS_no_1_fwd_complex; PRASCS_no_1_rvs_complex; PRATPP_no_1_fwd_complex; PRFGS_no_1_fwd_complex; PRMICIi_no_1_fwd_complex; PRO1xm_no_1_fwd_complex; PROTRS_no_1_fwd_complex; PROTRS_no_2_fwd_complex; PRPPS_no_1_fwd_complex; PRPPS_no_1_rvs_complex; PRPPS_no_2_fwd_complex; PRPPS_no_2_rvs_complex; PRPPS_no_3_fwd_complex; PRPPS_no_3_rvs_complex; PRPPS_no_4_fwd_complex; PRPPS_no_4_rvs_complex; PSCVTi_no_1_fwd_complex; PSERT_no_1_fwd_complex; PSP_L_no_1_fwd_complex; PSPHS_no_1_fwd_complex; PTPATi_no_1_fwd_complex; PUNP1_no_1_fwd_complex; PUNP1_no_1_rvs_complex; PUNP2_no_1_fwd_complex; PUNP2_no_1_rvs_complex; PUNP3_no_1_fwd_complex; PUNP3_no_1_rvs_complex; PUNP4_no_1_fwd_complex; PUNP4_no_1_rvs_complex; PUNP5_no_1_fwd_complex; PUNP5_no_1_rvs_complex; PUNP6_no_1_fwd_complex; PUNP6_no_1_rvs_complex; PYK_no_1_fwd_complex; PYRDC_no_1_fwd_complex; PYRDC_no_2_fwd_complex; RBFK_no_1_fwd_complex; RBFSa_no_1_fwd_complex; RBFSa_no_2_fwd_complex; RBFSb_no_1_fwd_complex; RBK_no_1_fwd_complex; RNDR1_no_1_fwd_complex; RNDR1_no_2_fwd_complex; RNDR1_no_3_fwd_complex; RNDR2_no_1_fwd_complex; RNDR2_no_2_fwd_complex; RNDR2_no_3_fwd_complex; RNDR3_no_1_fwd_complex; RNDR3_no_2_fwd_complex; RNDR4_no_1_fwd_complex; RNDR4_no_2_fwd_complex; RPE_no_1_fwd_complex; RPE_no_1_rvs_complex; RPE_no_2_fwd_complex; RPE_no_2_rvs_complex; RPI_no_1_fwd_complex; RPI_no_1_rvs_complex; RPI_no_2_fwd_complex; RPI_no_2_rvs_complex; SACCD1_no_1_fwd_complex; SACCD1_no_1_rvs_complex; SACCD2_no_1_fwd_complex; SACCD2_no_1_rvs_complex; SADT_no_1_fwd_complex; SAM24MT_no_1_fwd_complex; SBPP1er_no_1_fwd_complex; SERD_L_no_1_fwd_complex; SERD_L_no_2_fwd_complex; SERPT_no_1_fwd_complex; SERTRS_no_1_fwd_complex; SERTRS_no_2_fwd_complex; SFGTH_no_1_fwd_complex; SFGTH_no_1_rvs_complex; SHCHF_no_1_fwd_complex; SHK3D_no_1_fwd_complex; SHKK_no_1_fwd_complex; SLCBK1_no_1_fwd_complex; SLCBK2_no_1_fwd_complex; SO4ti_no_1_fwd_complex; SO4ti_no_2_fwd_complex; SPMS_no_1_fwd_complex; SPMS_no_2_fwd_complex; SPRMS_no_1_fwd_complex.

Boundary reactions, cytoplasm, leaves the system: SPRMS_no_2_fwd_complex; SQLErx_no_1_fwd_complex; SQLErx_no_2_fwd_complex; SQLErx_no_3_fwd_complex; SQLErx_no_4_fwd_complex; SQLEr_no_1_fwd_complex; SQLEr_no_2_fwd_complex; SQLS_no_1_fwd_complex; SSALy_no_1_fwd_complex; SUCCtm_no_1_fwd_complex; SUCD1m_no_1_fwd_complex; SUCD1m_no_1_rvs_complex; SUCD3_u6m_no_1_fwd_complex; SUCFUMtm_no_1_fwd_complex; SUCFUMtm_no_2_fwd_complex; SUCFUMtm_no_3_fwd_complex; SUCOASm_no_1_fwd_complex; SUCOASm_no_1_rvs_complex; SULR_no_1_fwd_complex; SULR_no_1_rvs_complex; SULR_no_2_fwd_complex; SULR_no_2_rvs_complex; TALA_no_1_fwd_complex; TALA_no_1_rvs_complex; TALA_no_2_fwd_complex; TALA_no_2_rvs_complex; TAUDO_no_1_fwd_complex; TAUDO_no_2_fwd_complex; TAUDO_no_3_fwd_complex; THFATm_no_1_fwd_complex; THFATm_no_2_fwd_complex; THFATm_no_3_fwd_complex; THFATm_no_4_fwd_complex; THFGLUS_no_1_fwd_complex; THFGLUS_no_1_rvs_complex; THFGLUS_no_2_fwd_complex; THFGLUS_no_2_rvs_complex; THRAi_no_1_fwd_complex; THRD_L_no_1_fwd_complex; THRD_L_no_2_fwd_complex; THRS_no_1_fwd_complex; THRTRS_no_1_fwd_complex; THRTRSm_no_1_fwd_complex; TKT1_no_1_fwd_complex; TKT1_no_1_rvs_complex; TKT1_no_2_fwd_complex; TKT1_no_2_rvs_complex; TKT1_no_3_fwd_complex; TKT1_no_3_rvs_complex; TKT2_no_1_fwd_complex; TKT2_no_1_rvs_complex; TKT2_no_2_fwd_complex; TKT2_no_2_rvs_complex; TKT2_no_3_fwd_complex; TKT2_no_3_rvs_complex; TMDPK_no_1_fwd_complex; TMDS_no_1_fwd_complex; TMPPP_no_1_fwd_complex; TMPPP_no_2_fwd_complex; TPI_no_1_fwd_complex; TPI_no_1_rvs_complex; TRDR_no_1_fwd_complex; TRDR_no_2_fwd_complex; TRE6PP_no_1_fwd_complex; TRE6PS_no_1_fwd_complex; TREH_no_1_fwd_complex; TRIGS_PP_no_1_fwd_complex; TRIGS_PP_no_2_fwd_complex; TRIGS_PP_no_3_fwd_complex; TRPO2_no_1_fwd_complex; TRPS1_no_1_fwd_complex; TRPS1_no_2_fwd_complex; TRPTRS_no_1_fwd_complex; TRPTRSm_no_1_fwd_complex; TYRTAi_no_1_fwd_complex; TYRTAi_no_2_fwd_complex; TYRTAi_no_3_fwd_complex; TYRTRS_no_1_fwd_complex; TYRTRSm_no_1_fwd_complex; UDPACGLP_no_1_fwd_complex; UDPACGLP_no_1_rvs_complex; UGLYCHr_no_1_fwd_complex; UGLYCHr_no_1_rvs_complex; UMPK_no_1_fwd_complex; UMPK_no_1_rvs_complex; UNK3_no_1_fwd_complex; UNK3_no_2_fwd_complex; UPP3MT_no_1_fwd_complex; UPP3S_no_1_fwd_complex; UPPDC1_no_1_fwd_complex; UPPRT_no_1_fwd_complex; UREASE_no_1_fwd_complex; UREASE_no_1_rvs_complex; URIDK2r_no_1_fwd_complex; URIDK2r_no_1_rvs_complex; URIDK2r_no_2_fwd_complex; URIDK2r_no_2_rvs_complex; URIK1_no_1_fwd_complex; URIK2_no_1_fwd_complex; VALTA_no_1_fwd_complex; VALTA_no_1_rvs_complex; VALTRS_no_1_fwd_complex; VALTRSm_no_1_fwd_complex; XYLK_no_1_fwd_complex; CCP2m_no_1_fwd_complex; CCP2m_no_2_fwd_complex; CCP2m_no_3_fwd_complex; CYOOm_no_1_fwd_complex; L_LACD2cm_no_1_fwd_complex; L_LACD2cm_no_2_fwd_complex; D_LACDcm_no_1_fwd_complex; D_LACDcm_no_2_fwd_complex; D_LACDcm_no_3_fwd_complex; D_LACDcm_no_4_fwd_complex; D_LACDcm_no_5_fwd_complex; AGTi_no_1_fwd_complex; MCITL2m_no_1_fwd_complex; AOD_no_1_fwd_complex; AOD_no_2_fwd_complex; UTPH1_no_1_fwd_complex; UTPH1_no_2_fwd_complex; ACCOACrm_no_1_fwd_complex; ACCOACrm_no_1_rvs_complex; ALCD2irm_no_1_fwd_complex; GAT1_PP_no_1_fwd_complex; GAT1_PP_no_2_fwd_complex; ALDD22x_no_1_fwd_complex; MCITSm_no_1_fwd_complex; PLD_PP_no_1_fwd_complex; LPCAT_PP_no_1_fwd_complex; PMETM_PP_no_1_fwd_complex; PMETM_PP_no_2_fwd_complex; TAGL_PP_no_1_fwd_complex; TAGL_PP_no_2_fwd_complex; TAGL_PP_no_3_fwd_complex; TAGL_PP_no_4_fwd_complex; TAGL_PP_no_5_fwd_complex; TAGL_PP_no_6_fwd_complex; PPYRDC_no_1_fwd_complex; PPYRDC_no_2_fwd_complex; PPYRDC_no_3_fwd_complex; DAS_no_1_fwd_complex; DAS_no_2_fwd_complex; EPISTAT_PP_no_1_fwd_complex; ERGSTAT_PP_no_1_fwd_complex; FECOSTAT_PP_no_1_fwd_complex; LANOSTAT_PP_no_1_fwd_complex; ZYMSTAT_PP_no_1_fwd_complex; ZYMSTESTH_PP_no_1_fwd_complex; ZYMSTESTH_PP_no_2_fwd_complex.

Boundary reactions, cytoplasm, leaves the system: DASYN_PP_no_1_fwd_complex; DASYN_PP_no_1_rvs_complex; PSERS_PP_no_1_fwd_complex; PSERDg_PP_no_1_fwd_complex; PSERDm_PP_no_1_fwd_complex; ERGSTGLCT_no_1_fwd_complex; EPISTESTH_PP_no_1_fwd_complex; EPISTESTH_PP_no_2_fwd_complex; ERGSTESTH_PP_no_1_fwd_complex; ERGSTESTH_PP_no_2_fwd_complex; FECOSTESTH_PP_no_1_fwd_complex; FECOSTESTH_PP_no_2_fwd_complex; LANOSTESTH_PP_no_1_fwd_complex; LANOSTESTH_PP_no_2_fwd_complex; 2HMHMBQMTm_no_1_fwd_complex; LALDO3_no_1_fwd_complex; LALDO3_no_2_fwd_complex; ADHAPR_PP_no_1_fwd_complex; CYSTGS_no_1_fwd_complex; PIN4K_PP_no_1_fwd_complex; PIN4K_PP_no_2_fwd_complex; MFAPS_PP_no_1_fwd_complex; MFAPS_PP_no_2_fwd_complex; PI4P5K_PP_no_1_fwd_complex; 3MOPDC_no_1_fwd_complex; SHCHD_no_1_fwd_complex; 3DH5HPBMTm_no_1_fwd_complex; 2HPMBQMTm_no_1_fwd_complex; 2HPMBQMTm_no_2_fwd_complex; 2HPMBQMTm_no_3_fwd_complex; 2HPMMBQMOm_no_1_fwd_complex; 2HPMMBQMOm_no_2_fwd_complex; HBZOPT6m_no_1_fwd_complex; 3OPHB5Hm_no_1_fwd_complex; POLYAO3_no_1_fwd_complex; ACtr_no_1_fwd_complex; ACtr_no_1_rvs_complex; PYRt_no_1_fwd_complex; ASPGLU2m_no_1_fwd_complex; ASPGLU2m_no_2_fwd_complex; GTPt2m_no_1_fwd_complex; ALAtmi_no_1_fwd_complex; COAtim_no_1_fwd_complex; UTPtm_no_1_fwd_complex; ILEtmi_no_1_fwd_complex; HISt6_no_1_fwd_complex; HISt6_no_2_fwd_complex; HISt6_no_3_fwd_complex; ILEt7_no_1_fwd_complex; ILEt7_no_2_fwd_complex; ILEt7_no_3_fwd_complex; LCYSTintv_no_1_fwd_complex; LCYSTintv_no_2_fwd_complex; LEUt7_no_1_fwd_complex; LEUt7_no_2_fwd_complex; LYSt6_no_1_fwd_complex; LYSt6_no_2_fwd_complex; LYSt6_no_3_fwd_complex; TYRt6_no_1_fwd_complex; TYRt6_no_2_fwd_complex; TYRt6_no_3_fwd_complex; TYRt7_no_1_fwd_complex; TYRt7_no_2_fwd_complex; ARGt6_no_1_fwd_complex; ASNt7_no_1_fwd_complex; ASNt7_no_2_fwd_complex; ASNt7_no_3_fwd_complex; ASPt7_no_1_fwd_complex; GLNt7_no_1_fwd_complex; GLNt7_no_2_fwd_complex; GLNt7_no_3_fwd_complex; GLNt7_no_4_fwd_complex; GTHRDabcv_no_1_fwd_complex; PIt5m_no_1_fwd_complex; PIt5m_no_1_rvs_complex; NADPH2_u6cm_no_1_fwd_complex; DABTDHR_no_1_fwd_complex; FAS1_4_no_1_fwd_complex; FAS1_6_no_1_fwd_complex; FAS1_8_no_1_fwd_complex; FAS1_10_no_1_fwd_complex; FAS1_12_no_1_fwd_complex; FAS1_14_no_1_fwd_complex; FAS1_16_no_1_fwd_complex; FAS1_18_no_1_fwd_complex; FAS2_4_no_1_fwd_complex; FAS2_6_no_1_fwd_complex; FAS2_8_no_1_fwd_complex; FAS2_10_no_1_fwd_complex; FAS2_12_no_1_fwd_complex; FAS2_14_no_1_fwd_complex; FAS2_16_no_1_fwd_complex; FAS2_18_no_1_fwd_complex; FAS3_4_no_1_fwd_complex; FAS3_6_no_1_fwd_complex; FAS3_8_no_1_fwd_complex; FAS3_10_no_1_fwd_complex; FAS3_12_no_1_fwd_complex; FAS3_14_no_1_fwd_complex; FAS3_16_no_1_fwd_complex; FAS3_18_no_1_fwd_complex; FAS4_4_no_1_fwd_complex; FAS4_6_no_1_fwd_complex; FAS4_8_no_1_fwd_complex; FAS4_10_no_1_fwd_complex; FAS4_12_no_1_fwd_complex; FAS4_14_no_1_fwd_complex; FAS4_16_no_1_fwd_complex; FAS4_18_no_1_fwd_complex; FAS5_12_no_1_fwd_complex; FAS5_14_no_1_fwd_complex; FAS5_16_no_1_fwd_complex; FAS5_18_no_1_fwd_complex; FAE1_14_no_1_fwd_complex; FAE1_16_no_1_fwd_complex; FAE1_18_no_1_fwd_complex; FAE1_20_no_1_fwd_complex; FAE1_22_no_1_fwd_complex; FAE1_22_no_2_fwd_complex; FAE1_22_no_3_fwd_complex; FAE1_24_no_1_fwd_complex; FAE1_24_no_2_fwd_complex; FAE1_24_no_3_fwd_complex; FAE1_26_no_1_fwd_complex; FAE2_14_no_1_fwd_complex; FAE2_16_no_1_fwd_complex; FAE2_18_no_1_fwd_complex; FAE2_20_no_1_fwd_complex; FAE2_22_no_1_fwd_complex; FAE2_24_no_1_fwd_complex; FAE2_26_no_1_fwd_complex; FAE3_14_no_1_fwd_complex; FAE3_16_no_1_fwd_complex; FAE3_18_no_1_fwd_complex; FAE3_20_no_1_fwd_complex; FAE3_22_no_1_fwd_complex; FAE3_24_no_1_fwd_complex; FAE3_26_no_1_fwd_complex; FAE4_14_no_1_fwd_complex; FAE4_16_no_1_fwd_complex; FAE4_18_no_1_fwd_complex; FAE4_20_no_1_fwd_complex; FAE4_22_no_1_fwd_complex; FAE4_24_no_1_fwd_complex; FAE4_26_no_1_fwd_complex; FA200COAabcp_no_1_fwd_complex; FA200COAabcp_no_2_fwd_complex; FA220COAabcp_no_1_fwd_complex; FA220COAabcp_no_2_fwd_complex; RMNDH_no_1_fwd_complex.

Boundary reactions, cytoplasm, leaves the system: RMNDH_no_1_rvs_complex; RHAMLAC_no_1_fwd_complex; RHAMLAC_no_1_rvs_complex; RHAMDH_no_1_fwd_complex; KDRALD_no_1_fwd_complex; DHAKx_no_1_fwd_complex; FBAx_no_1_fwd_complex; FBAx_no_1_rvs_complex; FBAx_no_2_fwd_complex; FBAx_no_2_rvs_complex; FBPx_no_1_fwd_complex; TKT2x_no_1_fwd_complex; TKT2x_no_1_rvs_complex; TKT2x_no_2_fwd_complex; TKT2x_no_2_rvs_complex; FBA3x_no_1_fwd_complex; FBA3x_no_1_rvs_complex; FBA3x_no_2_fwd_complex; FBA3x_no_2_rvs_complex; FBA3x_no_3_fwd_complex; FBA3x_no_3_rvs_complex; SHBPH_no_1_fwd_complex; TKT1x_no_1_fwd_complex; TKT1x_no_1_rvs_complex; TKT1x_no_2_fwd_complex; TKT1x_no_2_rvs_complex; TKT1x_no_3_fwd_complex; TKT1x_no_3_rvs_complex; RPIx_no_1_fwd_complex; RPIx_no_1_rvs_complex; RPIx_no_2_fwd_complex; RPIx_no_2_rvs_complex; AT250_GQ_6803479_misfolding; AT250_GQ_6803809_misfolding; AT250_GQ_6804502_misfolding; AT250_GQ_6805214_misfolding; PAS_FragB_0008_misfolding; PAS_FragB_0061_misfolding; PAS_FragB_0064_misfolding; PAS_FragD_0026_misfolding; PAS_c034_0014_misfolding; PAS_c121_0009_misfolding; PAS_c131_0017_misfolding; PAS_c131_0021_misfolding; PAS_chr1-1_0005_misfolding; PAS_chr1-1_0006_misfolding; PAS_chr1-1_0008_misfolding; PAS_chr1-1_0054_misfolding; PAS_chr1-1_0062_misfolding; PAS_chr1-1_0067_misfolding; PAS_chr1-1_0072_misfolding; PAS_chr1-1_0079_misfolding; PAS_chr1-1_0107_misfolding; PAS_chr1-1_0111_misfolding; PAS_chr1-1_0114_misfolding; PAS_chr1-1_0132_misfolding; PAS_chr1-1_0163_misfolding; PAS_chr1-1_0164_misfolding; PAS_chr1-1_0184_misfolding; PAS_chr1-1_0195_misfolding; PAS_chr1-1_0262_misfolding; PAS_chr1-1_0275_misfolding; PAS_chr1-1_0277_misfolding; PAS_chr1-1_0280_misfolding; PAS_chr1-1_0282_misfolding; PAS_chr1-1_0299_misfolding; PAS_chr1-1_0309_misfolding; PAS_chr1-1_0313_misfolding; PAS_chr1-1_0323_misfolding; PAS_chr1-1_0324_misfolding; PAS_chr1-1_0357_misfolding; PAS_chr1-1_0360_misfolding; PAS_chr1-1_0373_misfolding; PAS_chr1-1_0389_misfolding; PAS_chr1-1_0390_misfolding; PAS_chr1-1_0394_misfolding; PAS_chr1-1_0397_misfolding; PAS_chr1-1_0402_misfolding; PAS_chr1-1_0424_misfolding; PAS_chr1-1_0427_misfolding; PAS_chr1-1_0430_misfolding; PAS_chr1-1_0436_misfolding; PAS_chr1-1_0448_misfolding; PAS_chr1-1_0457_misfolding; PAS_chr1-1_0490_misfolding; PAS_chr1-3_0016_misfolding; PAS_chr1-3_0023_misfolding; PAS_chr1-3_0028_misfolding; PAS_chr1-3_0029_misfolding; PAS_chr1-3_0033_misfolding; PAS_chr1-3_0054_misfolding; PAS_chr1-3_0078_misfolding; PAS_chr1-3_0100_misfolding; PAS_chr1-3_0122_misfolding; PAS_chr1-3_0130_misfolding; PAS_chr1-3_0187_misfolding; PAS_chr1-3_0191_misfolding; PAS_chr1-3_0195_misfolding; PAS_chr1-3_0211_misfolding; PAS_chr1-3_0239_misfolding; PAS_chr1-3_0240_misfolding; PAS_chr1-4_0003_misfolding; PAS_chr1-4_0009_misfolding; PAS_chr1-4_0015_misfolding; PAS_chr1-4_0042_misfolding; PAS_chr1-4_0047_misfolding; PAS_chr1-4_0049_misfolding; PAS_chr1-4_0074_misfolding; PAS_chr1-4_0075_misfolding; PAS_chr1-4_0082_misfolding; PAS_chr1-4_0083_misfolding; PAS_chr1-4_0095_misfolding; PAS_chr1-4_0110_misfolding; PAS_chr1-4_0139_misfolding; PAS_chr1-4_0141_misfolding; PAS_chr1-4_0144_misfolding; PAS_chr1-4_0150_misfolding; PAS_chr1-4_0153_misfolding; PAS_chr1-4_0160_misfolding; PAS_chr1-4_0181_misfolding; PAS_chr1-4_0188_misfolding; PAS_chr1-4_0198_misfolding; PAS_chr1-4_0218_misfolding; PAS_chr1-4_0222_misfolding; PAS_chr1-4_0234_misfolding; PAS_chr1-4_0249_misfolding; PAS_chr1-4_0253_misfolding; PAS_chr1-4_0264_misfolding; PAS_chr1-4_0292_misfolding; PAS_chr1-4_0293_misfolding; PAS_chr1-4_0295_misfolding; PAS_chr1-4_0303_misfolding; PAS_chr1-4_0314_misfolding; PAS_chr1-4_0329_misfolding; PAS_chr1-4_0338_misfolding; PAS_chr1-4_0380_misfolding; PAS_chr1-4_0390_misfolding; PAS_chr1-4_0392_misfolding; PAS_chr1-4_0393_misfolding; PAS_chr1-4_0429_misfolding; PAS_chr1-4_0447_misfolding; PAS_chr1-4_0450_misfolding; PAS_chr1-4_0463_misfolding; PAS_chr1-4_0489_misfolding; PAS_chr1-4_0496_misfolding; PAS_chr1-4_0519_misfolding; PAS_chr1-4_0524_misfolding; PAS_chr1-4_0534_misfolding; PAS_chr1-4_0545_misfolding; PAS_chr1-4_0551_misfolding.

Boundary reactions, cytoplasm, leaves the system: PAS_chr1-4_0561_misfolding; PAS_chr1-4_0566_misfolding; PAS_chr1-4_0579_misfolding; PAS_chr1-4_0598_misfolding; PAS_chr1-4_0604_misfolding; PAS_chr1-4_0608_misfolding; PAS_chr1-4_0644_misfolding; PAS_chr1-4_0659_misfolding; PAS_chr1-4_0669_misfolding; PAS_chr1-4_0697_misfolding; PAS_chr2-1_0011_misfolding; PAS_chr2-1_0014_misfolding; PAS_chr2-1_0016_misfolding; PAS_chr2-1_0037_misfolding; PAS_chr2-1_0047_misfolding; PAS_chr2-1_0060_misfolding; PAS_chr2-1_0067_misfolding; PAS_chr2-1_0093_misfolding; PAS_chr2-1_0101_misfolding; PAS_chr2-1_0107_misfolding; PAS_chr2-1_0110_misfolding; PAS_chr2-1_0115_misfolding; PAS_chr2-1_0121_misfolding; PAS_chr2-1_0158_misfolding; PAS_chr2-1_0160_misfolding; PAS_chr2-1_0173_misfolding; PAS_chr2-1_0178_misfolding; PAS_chr2-1_0191_misfolding; PAS_chr2-1_0198_misfolding; PAS_chr2-1_0202_misfolding; PAS_chr2-1_0209_misfolding; PAS_chr2-1_0221_misfolding; PAS_chr2-1_0223_misfolding; PAS_chr2-1_0224_misfolding; PAS_chr2-1_0246_misfolding; PAS_chr2-1_0269_misfolding; PAS_chr2-1_0273_misfolding; PAS_chr2-1_0292_misfolding; PAS_chr2-1_0308_misfolding; PAS_chr2-1_0311_misfolding; PAS_chr2-1_0313_misfolding; PAS_chr2-1_0343_misfolding; PAS_chr2-1_0346_misfolding; PAS_chr2-1_0358_misfolding; PAS_chr2-1_0360_misfolding; PAS_chr2-1_0368_misfolding; PAS_chr2-1_0391_misfolding; PAS_chr2-1_0402_misfolding; PAS_chr2-1_0415_misfolding; PAS_chr2-1_0422_misfolding; PAS_chr2-1_0424_misfolding; PAS_chr2-1_0437_misfolding; PAS_chr2-1_0453_misfolding; PAS_chr2-1_0472_misfolding; PAS_chr2-1_0473_misfolding; PAS_chr2-1_0478_misfolding; PAS_chr2-1_0487_misfolding; PAS_chr2-1_0533_misfolding; PAS_chr2-1_0543_misfolding; PAS_chr2-1_0547_misfolding; PAS_chr2-1_0557_misfolding; PAS_chr2-1_0573_misfolding; PAS_chr2-1_0577_misfolding; PAS_chr2-1_0593_misfolding; PAS_chr2-1_0612_misfolding; PAS_chr2-1_0615_misfolding; PAS_chr2-1_0626_misfolding; PAS_chr2-1_0628_misfolding; PAS_chr2-1_0637_misfolding; PAS_chr2-1_0652_misfolding; PAS_chr2-1_0657_misfolding; PAS_chr2-1_0660_misfolding; PAS_chr2-1_0667_misfolding; PAS_chr2-1_0679_misfolding; PAS_chr2-1_0681_misfolding; PAS_chr2-1_0684_misfolding; PAS_chr2-1_0710_misfolding; PAS_chr2-1_0736_misfolding; PAS_chr2-1_0749_misfolding; PAS_chr2-1_0752_misfolding; PAS_chr2-1_0767_misfolding; PAS_chr2-1_0769_misfolding; PAS_chr2-1_0770_misfolding; PAS_chr2-1_0771_misfolding; PAS_chr2-1_0775_misfolding; PAS_chr2-1_0777_misfolding; PAS_chr2-1_0785_misfolding; PAS_chr2-1_0870_misfolding; PAS_chr2-1_0871_misfolding; PAS_chr2-1_0885_misfolding; PAS_chr2-2_0024_misfolding; PAS_chr2-2_0034_misfolding; PAS_chr2-2_0053_misfolding; PAS_chr2-2_0059_misfolding; PAS_chr2-2_0060_misfolding; PAS_chr2-2_0070_misfolding; PAS_chr2-2_0075_misfolding; PAS_chr2-2_0112_misfolding; PAS_chr2-2_0113_misfolding; PAS_chr2-2_0137_misfolding; PAS_chr2-2_0142_misfolding; PAS_chr2-2_0145_misfolding; PAS_chr2-2_0159_misfolding; PAS_chr2-2_0162_misfolding; PAS_chr2-2_0174_misfolding; PAS_chr2-2_0177_misfolding; PAS_chr2-2_0182_misfolding; PAS_chr2-2_0204_misfolding; PAS_chr2-2_0219_misfolding; PAS_chr2-2_0227_misfolding; PAS_chr2-2_0238_misfolding; PAS_chr2-2_0267_misfolding; PAS_chr2-2_0288_misfolding; PAS_chr2-2_0302_misfolding; PAS_chr2-2_0309_misfolding; PAS_chr2-2_0311_misfolding; PAS_chr2-2_0314_misfolding; PAS_chr2-2_0317_misfolding; PAS_chr2-2_0318_misfolding; PAS_chr2-2_0322_misfolding; PAS_chr2-2_0329_misfolding; PAS_chr2-2_0337_misfolding; PAS_chr2-2_0359_misfolding; PAS_chr2-2_0382_misfolding; PAS_chr2-2_0402_misfolding; PAS_chr2-2_0408_misfolding; PAS_chr2-2_0423_misfolding; PAS_chr2-2_0437_misfolding; PAS_chr2-2_0446_misfolding; PAS_chr2-2_0480_misfolding; PAS_chr3_0006_misfolding; PAS_chr3_0014_misfolding; PAS_chr3_0039_misfolding; PAS_chr3_0052_misfolding; PAS_chr3_0062_misfolding; PAS_chr3_0082_misfolding; PAS_chr3_0085_misfolding; PAS_chr3_0095_misfolding; PAS_chr3_0144_misfolding; PAS_chr3_0156_misfolding; PAS_chr3_0165_misfolding; PAS_chr3_0166_misfolding; PAS_chr3_0167_misfolding; PAS_chr3_0188_misfolding; PAS_chr3_0199_misfolding; PAS_chr3_0216_misfolding; PAS_chr3_0230_misfolding; PAS_chr3_0253_misfolding; PAS_chr3_0257_misfolding; PAS_chr3_0262_misfolding.

Boundary reactions, cytoplasm, leaves the system: PAS_chr3_0277_misfolding; PAS_chr3_0281_misfolding; PAS_chr3_0283_misfolding; PAS_chr3_0285_misfolding; PAS_chr3_0294_misfolding; PAS_chr3_0330_misfolding; PAS_chr3_0342_misfolding; PAS_chr3_0349_misfolding; PAS_chr3_0354_misfolding; PAS_chr3_0361_misfolding; PAS_chr3_0366_misfolding; PAS_chr3_0376_misfolding; PAS_chr3_0377_misfolding; PAS_chr3_0381_misfolding; PAS_chr3_0388_misfolding; PAS_chr3_0399_misfolding; PAS_chr3_0403_misfolding; PAS_chr3_0406_misfolding; PAS_chr3_0410_misfolding; PAS_chr3_0417_misfolding; PAS_chr3_0446_misfolding; PAS_chr3_0447_misfolding; PAS_chr3_0448_misfolding; PAS_chr3_0449_misfolding; PAS_chr3_0456_misfolding; PAS_chr3_0471_misfolding; PAS_chr3_0506_misfolding; PAS_chr3_0510_misfolding; PAS_chr3_0512_misfolding; PAS_chr3_0528_misfolding; PAS_chr3_0566_misfolding; PAS_chr3_0569_misfolding; PAS_chr3_0591_misfolding; PAS_chr3_0604_misfolding; PAS_chr3_0606_misfolding; PAS_chr3_0630_misfolding; PAS_chr3_0634_misfolding; PAS_chr3_0646_misfolding; PAS_chr3_0648_misfolding; PAS_chr3_0667_misfolding; PAS_chr3_0675_misfolding; PAS_chr3_0676_misfolding; PAS_chr3_0693_misfolding; PAS_chr3_0704_misfolding; PAS_chr3_0726_misfolding; PAS_chr3_0731_misfolding; PAS_chr3_0743_misfolding; PAS_chr3_0744_misfolding; PAS_chr3_0754_misfolding; PAS_chr3_0761_misfolding; PAS_chr3_0770_misfolding; PAS_chr3_0781_misfolding; PAS_chr3_0783_misfolding; PAS_chr3_0788_misfolding; PAS_chr3_0826_misfolding; PAS_chr3_0832_misfolding; PAS_chr3_0834_misfolding; PAS_chr3_0841_misfolding; PAS_chr3_0842_misfolding; PAS_chr3_0843_misfolding; PAS_chr3_0867_misfolding; PAS_chr3_0870_misfolding; PAS_chr3_0876_misfolding; PAS_chr3_0881_misfolding; PAS_chr3_0887_misfolding; PAS_chr3_0890_misfolding; PAS_chr3_0899_misfolding; PAS_chr3_0915_misfolding; PAS_chr3_0918_misfolding; PAS_chr3_0932_misfolding; PAS_chr3_0936_misfolding; PAS_chr3_0943_misfolding; PAS_chr3_0949_misfolding; PAS_chr3_0951_misfolding; PAS_chr3_0954_misfolding; PAS_chr3_0962_misfolding; PAS_chr3_0965_misfolding; PAS_chr3_0987_misfolding; PAS_chr3_0996_misfolding; PAS_chr3_1002_misfolding; PAS_chr3_1006_misfolding; PAS_chr3_1007_misfolding; PAS_chr3_1024_misfolding; PAS_chr3_1025_misfolding; PAS_chr3_1028_misfolding; PAS_chr3_1031_misfolding; PAS_chr3_1037_misfolding; PAS_chr3_1084_misfolding; PAS_chr3_1091_misfolding; PAS_chr3_1115_misfolding; PAS_chr3_1126_misfolding; PAS_chr3_1138_misfolding; PAS_chr3_1192_misfolding; PAS_chr3_1194_misfolding; PAS_chr3_1197_misfolding; PAS_chr3_1255_misfolding; PAS_chr4_0023_misfolding; PAS_chr4_0043_misfolding; PAS_chr4_0050_misfolding; PAS_chr4_0060_misfolding; PAS_chr4_0065_misfolding; PAS_chr4_0081_misfolding; PAS_chr4_0112_misfolding; PAS_chr4_0137_misfolding; PAS_chr4_0147_misfolding; PAS_chr4_0150_misfolding; PAS_chr4_0167_misfolding; PAS_chr4_0173_misfolding; PAS_chr4_0191_misfolding; PAS_chr4_0196_misfolding; PAS_chr4_0197_misfolding; PAS_chr4_0212_misfolding; PAS_chr4_0226_misfolding; PAS_chr4_0233_misfolding; PAS_chr4_0247_misfolding; PAS_chr4_0255_misfolding; PAS_chr4_0266_misfolding; PAS_chr4_0276_misfolding; PAS_chr4_0280_misfolding; PAS_chr4_0285_misfolding; PAS_chr4_0294_misfolding; PAS_chr4_0300_misfolding; PAS_chr4_0314_misfolding; PAS_chr4_0330_misfolding; PAS_chr4_0335_misfolding; PAS_chr4_0336_misfolding; PAS_chr4_0338_misfolding; PAS_chr4_0339_misfolding; PAS_chr4_0341_misfolding; PAS_chr4_0343_misfolding; PAS_chr4_0344_misfolding; PAS_chr4_0352_misfolding; PAS_chr4_0356_misfolding; PAS_chr4_0369_misfolding; PAS_chr4_0387_misfolding; PAS_chr4_0393_misfolding; PAS_chr4_0401_misfolding; PAS_chr4_0405_misfolding; PAS_chr4_0408_misfolding; PAS_chr4_0415_misfolding; PAS_chr4_0418_misfolding; PAS_chr4_0433_misfolding; PAS_chr4_0437_misfolding; PAS_chr4_0470_misfolding; PAS_chr4_0478_misfolding; PAS_chr4_0522_misfolding; PAS_chr4_0550_misfolding; PAS_chr4_0576_misfolding; PAS_chr4_0578_misfolding; PAS_chr4_0593_misfolding.

Boundary reactions, cytoplasm, leaves the system: PAS_chr4_0613_misfolding; PAS_chr4_0624_misfolding; PAS_chr4_0648_misfolding; PAS_chr4_0664_misfolding; PAS_chr4_0665_misfolding; PAS_chr4_0677_misfolding; PAS_chr4_0684_misfolding; PAS_chr4_0700_misfolding; PAS_chr4_0703_misfolding; PAS_chr4_0709_misfolding; PAS_chr4_0730_misfolding; PAS_chr4_0731_misfolding; PAS_chr4_0736_misfolding; PAS_chr4_0783_misfolding; PAS_chr4_0785_misfolding; PAS_chr4_0786_misfolding; PAS_chr4_0790_misfolding; PAS_chr4_0815_misfolding; PAS_chr4_0816_misfolding; PAS_chr4_0818_misfolding; PAS_chr4_0826_misfolding; PAS_chr4_0842_misfolding; PAS_chr4_0847_misfolding; PAS_chr4_0865_misfolding; PAS_chr4_0907_misfolding; PAS_chr4_0912_misfolding; PAS_chr4_0922_misfolding; PAS_chr4_0925_misfolding; PAS_chr4_0940_misfolding; PAS_chr4_0968_misfolding; PAS_chr4_0974_misfolding; PAS_chr4_0988_misfolding; PAS_chr4_0990_misfolding; PAS_chr4_0996_misfolding; PAS_chr2-1_0850_sp; sec_RAC_complex; sec_Sgt2_Get4_Get5_complex; sec_Get3_complex; sec_Dsk2p_Rad23p_Png1p_Uba1p_complex; sec_Dsk2p_Rad23p_Uba1p_complex; sec_Apl6p_Aps3p_Apm3p_Apl5p_Vam3p_Clc1p_Chc1p_Arf1p_Swa2p_Vps1p_complex; sec_Gga1p_Gga2p_Arf1p_Apl4p_Apl2p_Apm1p_Aps1p_Chc1p_Clc1p_Pep12p_Vps45p_Vps5p_Swa2p_complex; sec_Vps4p_Vps27p_Apl6p_Aps3p_Apm3p_Apl5p_Vam3p_complex; sec_Arf1p_Sec3p_Sec5p_Sec6p_Sec8p_Sec10p_Sec15p_Exo70p_Exo84p_Sec4p_Chc1p_Clc1p_complex; sec_Arf1p_Pep12p_Swa2p_Chc1p_Clc1p_Apl4p_Apl2p_Apm1p_Aps1p_complex; sec_Vps1p_Chc1p_Clc1p_complex; PAS_FragB_0049_misfolding; PAS_chr1-1_0036_misfolding; PAS_chr1-1_0048_misfolding; PAS_chr1-1_0150_misfolding; PAS_chr1-1_0180_misfolding; PAS_chr1-1_0181_misfolding; PAS_chr1-1_0294_misfolding; PAS_chr1-1_0367_misfolding; PAS_chr1-3_0053_misfolding; PAS_chr1-3_0057_misfolding; PAS_chr1-3_0140_misfolding; PAS_chr1-4_0010_misfolding; PAS_chr1-4_0034_misfolding; PAS_chr1-4_0113_misfolding; PAS_chr1-4_0134_misfolding; PAS_chr1-4_0158_misfolding; PAS_chr1-4_0210_misfolding; PAS_chr1-4_0231_misfolding; PAS_chr1-4_0317_misfolding; PAS_chr1-4_0334_misfolding; PAS_chr1-4_0432_misfolding; PAS_chr1-4_0452_misfolding; PAS_chr1-4_0546_misfolding; PAS_chr1-4_0550_misfolding; PAS_chr2-1_0076_misfolding; PAS_chr2-1_0282_misfolding; PAS_chr2-1_0297_misfolding; PAS_chr2-1_0448_misfolding; PAS_chr2-1_0537_misfolding; PAS_chr2-1_0788_misfolding; PAS_chr2-1_0892_misfolding; PAS_chr2-2_0066_misfolding; PAS_chr2-2_0415_misfolding; PAS_chr3_0122_misfolding; PAS_chr3_0143_misfolding; PAS_chr3_0280_misfolding; PAS_chr3_0509_misfolding; PAS_chr3_0534_misfolding; PAS_chr3_0614_misfolding; PAS_chr3_0690_misfolding; PAS_chr3_0856_misfolding; PAS_chr3_0924_misfolding; PAS_chr3_0990_misfolding; PAS_chr3_1098_misfolding; PAS_chr4_0078_misfolding; PAS_chr4_0088_misfolding; PAS_chr4_0225_misfolding; PAS_chr4_0297_misfolding; PAS_chr4_0322_misfolding; PAS_chr4_0484_misfolding; PAS_chr4_0552_misfolding; PAS_chr4_0600_misfolding; PAS_chr4_0650_misfolding; PAS_chr4_0695_misfolding; PAS_chr4_0746_misfolding; PAS_chr4_0798_misfolding; PAS_chr4_0852_misfolding; Mach_Ribosome_complex; Mach_Ribosome_Assembly_Factors_complex; Mach_proteasome_complex; AT250_GQ_6800282_misfolding; AT250_GQ_6803480_misfolding; AT250_GQ_6803631_misfolding; AT250_GQ_6804763_misfolding; AT250_GQ_6805098_misfolding; PAS_FragB_0036_misfolding; PAS_FragD_0013_misfolding; PAS_FragD_0014_misfolding; PAS_c034_0038_misfolding; PAS_c131_0011_misfolding; PAS_chr1-1_0031_misfolding; PAS_chr1-1_0076_misfolding; PAS_chr1-1_0183_misfolding; PAS_chr1-1_0186_misfolding; PAS_chr1-1_0189_misfolding; PAS_chr1-1_0199_misfolding; PAS_chr1-1_0216_misfolding; PAS_chr1-1_0219_misfolding; PAS_chr1-1_0236_misfolding; PAS_chr1-1_0283_misfolding; PAS_chr1-1_0302_misfolding; PAS_chr1-1_0337_misfolding; PAS_chr1-1_0345_misfolding; PAS_chr1-1_0363_misfolding; PAS_chr1-1_0364_misfolding; PAS_chr1-1_0382_misfolding; PAS_chr1-1_0439_misfolding; PAS_chr1-1_0446_misfolding; PAS_chr1-3_0034_misfolding; PAS_chr1-3_0068_misfolding; PAS_chr1-3_0101_misfolding; PAS_chr1-3_0115_misfolding; PAS_chr1-3_0151_misfolding; PAS_chr1-3_0193_misfolding; PAS_chr1-3_0258_misfolding; PAS_chr1-3_0300_misfolding; PAS_chr1-4_0063_misfolding; PAS_chr1-4_0117_misfolding; PAS_chr1-4_0235_misfolding; PAS_chr1-4_0239_misfolding; PAS_chr1-4_0262_misfolding; PAS_chr1-4_0275_misfolding; PAS_chr1-4_0352_misfolding; PAS_chr1-4_0353_misfolding.

Boundary reactions, cytoplasm, leaves the system: PAS_chr1-4_0412_misfolding; PAS_chr1-4_0422_misfolding; PAS_chr1-4_0461_misfolding; PAS_chr1-4_0471_misfolding; PAS_chr1-4_0491_misfolding; PAS_chr1-4_0504_misfolding; PAS_chr1-4_0507_misfolding; PAS_chr1-4_0521_misfolding; PAS_chr1-4_0567_misfolding; PAS_chr1-4_0589_misfolding; PAS_chr1-4_0680_misfolding; PAS_chr2-1_0022_misfolding; PAS_chr2-1_0086_misfolding; PAS_chr2-1_0087_misfolding; PAS_chr2-1_0105_misfolding; PAS_chr2-1_0122_misfolding; PAS_chr2-1_0164_misfolding; PAS_chr2-1_0188_misfolding; PAS_chr2-1_0222_misfolding; PAS_chr2-1_0267_misfolding; PAS_chr2-1_0291_misfolding; PAS_chr2-1_0362_misfolding; PAS_chr2-1_0380_misfolding; PAS_chr2-1_0410_misfolding; PAS_chr2-1_0482_misfolding; PAS_chr2-1_0483_misfolding; PAS_chr2-1_0486_misfolding; PAS_chr2-1_0584_misfolding; PAS_chr2-1_0597_misfolding; PAS_chr2-1_0634_misfolding; PAS_chr2-1_0656_misfolding; PAS_chr2-1_0658_misfolding; PAS_chr2-1_0728_misfolding; PAS_chr2-1_0779_misfolding; PAS_chr2-1_0783_misfolding; PAS_chr2-2_0054_misfolding; PAS_chr2-2_0073_misfolding; PAS_chr2-2_0106_misfolding; PAS_chr2-2_0109_misfolding; PAS_chr2-2_0229_misfolding; PAS_chr2-2_0247_misfolding; PAS_chr2-2_0257_misfolding; PAS_chr2-2_0326_misfolding; PAS_chr2-2_0341_misfolding; PAS_chr2-2_0412_misfolding; PAS_chr2-2_0476_misfolding; PAS_chr3_0038_misfolding; PAS_chr3_0054_misfolding; PAS_chr3_0091_misfolding; PAS_chr3_0117_misfolding; PAS_chr3_0194_misfolding; PAS_chr3_0202_misfolding; PAS_chr3_0223_misfolding; PAS_chr3_0335_misfolding; PAS_chr3_0432_misfolding; PAS_chr3_0450_misfolding; PAS_chr3_0457_misfolding; PAS_chr3_0549_misfolding; PAS_chr3_0596_misfolding; PAS_chr3_0672_misfolding; PAS_chr3_0699_misfolding; PAS_chr3_0710_misfolding; PAS_chr3_0748_misfolding; PAS_chr3_0762_misfolding; PAS_chr3_0776_misfolding; PAS_chr3_0898_misfolding; PAS_chr3_1057_misfolding; PAS_chr3_1069_misfolding; PAS_chr3_1083_misfolding; PAS_chr3_1176_misfolding; PAS_chr3_1200_misfolding; PAS_chr4_0041_misfolding; PAS_chr4_0066_misfolding; PAS_chr4_0082_misfolding; PAS_chr4_0094_misfolding; PAS_chr4_0107_misfolding; PAS_chr4_0131_misfolding; PAS_chr4_0139_misfolding; PAS_chr4_0180_misfolding; PAS_chr4_0201_misfolding; PAS_chr4_0208_misfolding; PAS_chr4_0211_misfolding; PAS_chr4_0246_misfolding; PAS_chr4_0267_misfolding; PAS_chr4_0292_misfolding; PAS_chr4_0348_misfolding; PAS_chr4_0374_misfolding; PAS_chr4_0394_misfolding; PAS_chr4_0402_misfolding; PAS_chr4_0412_misfolding; PAS_chr4_0413_misfolding; PAS_chr4_0414_misfolding; PAS_chr4_0456_misfolding; PAS_chr4_0506_misfolding; PAS_chr4_0524_misfolding; PAS_chr4_0528_misfolding; PAS_chr4_0668_misfolding; PAS_chr4_0669_misfolding; PAS_chr4_0776_misfolding; PAS_chr4_0808_misfolding; PAS_chr4_0814_misfolding; PAS_chr4_0982_misfolding; dummyER_folding; dummyER_sp; dummy.